Terpenoid backbone biosynthesis in Borrelia garinii BgVir
Subsystem of Path2Models BMID000000142324, a genome-scale metabolic model of Borrelia garinii BgVir. It holds 10 reactions and 9 genes.
The model assigns no subsystems; reactions are grouped by the KEGG pathway of their KEGG reaction, so a group may be only a fragment of its pathway. Arrows are two-way because the pipeline did not curate directions.

- H(+) + CoA + (3S)-3-hydroxy-3-methylglutaryl-CoA(5-) <-> acetoacetyl-CoA(4-) + H2O + acetyl-CoA(4-) in the intracellular. acetyl-CoA:acetoacetyl-CoA C-acetyltransferase (thioester-hydrolysing, carboxymethyl-forming) (EC 2.3.3.10, 4.1.3.5), encoded by KK9_RS03415 [KK9_0716]. KEGG R01978.
- CoA + acetoacetyl-CoA(4-) <-> 2 acetyl-CoA(4-) in the intracellular. Acetyl-CoA:acetyl-CoA C-acetyltransferase (EC 2.3.1.16, 2.3.1.9), encoded by KK9_RS00530 [KK9_0108]. KEGG R00238.
- 2 H(+) + 2 NADH(2-) + (3S)-3-hydroxy-3-methylglutaryl-CoA(5-) <-> CoA + (R)-mevalonate + 2 NAD(+) in the intracellular. (R)-Mevalonate:NAD+ oxidoreductase (CoA-acetylating) (EC 1.1.1.88), encoded by KK9_RS03425 [KK9_0718]. KEGG R02081.
- H(+) + (R)-5-phosphonatomevalonate(3-) + ADP <-> ATP + (R)-mevalonate in the intracellular. ATP:(R)-mevalonate 5-phosphotransferase (EC 2.7.1.36), encoded by mvk [KK9_0721]. KEGG R02245.
- 2 H(+) + (3S)-3-hydroxy-3-methylglutaryl-CoA(5-) + 2 NADPH <-> CoA + (R)-mevalonate + 2 NADP(+) in the intracellular. (R)-Mevalonate:NADP+ oxidoreductase (CoA acylating) (EC 1.1.1.34), encoded by KK9_RS03425 [KK9_0718]. KEGG R02082.
- Dimethylallyl diphosphate <-> Isopentenyl diphosphate in the intracellular. Isopentenyl-diphosphate delta3-delta2-isomerase (EC 5.3.3.2), encoded by fni [KK9_0717]. KEGG R01123.
- H(+) + CO(2) + ADP + Isopentenyl diphosphate + phosphate <-> ATP + (R)-Mevalonate-5-diphosphate in the intracellular. ATP:(R)-5-diphosphomevalonate carboxy-lyase (adding ATP; isopentenyl-diphosphate-forming) (EC 4.1.1.33), encoded by mvaD [KK9_0719]. KEGG R01121.
- (R)-Mevalonate-5-diphosphate + ADP <-> H(+) + ATP + (R)-5-phosphonatomevalonate(3-) in the intracellular. ATP:(R)-5-phosphomevalonate phosphotransferase (EC 2.7.4.2), encoded by KK9_RS03435 [KK9_0720]. KEGG R03245.
- Farnesyl diphosphate + 8 Isopentenyl diphosphate <-> 8 diphosphate(3-) + Undecaprenyl diphosphate in the intracellular. (2E,6E)-farnesyl-diphosphate:isopentenyl-diphosphate cistransferase (adding 8 isopentenyl units) (EC 2.5.1.31), encoded by uppS [KK9_0119]. KEGG R06447.
- Farnesyl diphosphate + 5 Isopentenyl diphosphate <-> 5 diphosphate(3-) + all-trans-Octaprenyl diphosphate in the intracellular. (2E,6E)-farnesyl-diphosphate:isopentenyl-diphosphate farnesyltranstransferase (adding 5 isopentenyl units) (EC 2.5.1.90), encoded by KK9_RS01530 [KK9_0320]. KEGG R09248.

Genes: KK9_RS00530, KK9_RS03415, mvk, KK9_RS03425, fni, mvaD, KK9_RS03435, uppS, KK9_RS01530